One subsystem of Achromobacter xylosoxidans GCA_014353695.1 (cristalzucsd/Achromobacter_xylosoxidans), a genome-scale metabolic model of Achromobacter xylosoxidans: 22 reactions and 30 genes.
The model file names no subsystems; reactions are grouped by the subsystem or pathway that their identifiers have in BiGG, VMH, KEGG or MetaCyc, so a group may be only a fragment of its pathway.

- Phosphoenolpyruvate + D-Erythrose 4-phosphate + H2O => Phosphate + 2-Dehydro-3-deoxy-D-arabino-heptonate 7-phosphate in the cytoplasm. 3-deoxy-D-arabino-heptulosonate 7-phosphate synthetase (EC 2.5.1.54), encoded by G_MBD0868983__46__1 [MBD0868983.1] or G_MBD0868380__46__1 [MBD0868380.1].
- 2-Dehydro-3-deoxy-D-arabino-heptonate 7-phosphate => Phosphate + 3-Dehydroquinate in the cytoplasm. 3-dehydroquinate synthase (EC 4.2.3.4), encoded by G_MBD0870324__46__1 [MBD0870324.1].
- 3-Dehydroquinate => 3-Dehydroshikimate + H2O in the cytoplasm. 3-dehydroquinate dehydratase, irreversible (EC 4.2.1.10), encoded by G_MBD0871882__46__1 [MBD0871882.1].
- H+ + 3-Dehydroshikimate + NADPH <=> Shikimate + NADP+ in the cytoplasm. Shikimate dehydrogenase (EC 1.1.1.25, 1.1.1.282), encoded by G_MBD0872824__46__1 [MBD0872824.1] or G_MBD0872824__46__1 [MBD0872824.1] or G_MBD0869636__46__1 [MBD0869636.1] or G_MBD0871915__46__1 [MBD0871915.1].
- Shikimate + ATP => H+ + ADP + Shikimate 5-phosphate in the cytoplasm. Shikimate kinase (EC 2.7.1.71), encoded by G_MBD0870325__46__1 [MBD0870325.1].
- Phosphoenolpyruvate + Shikimate 5-phosphate <=> Phosphate + 5-O-(1-Carboxyvinyl)-3-phosphoshikimate in the cytoplasm. 3-phosphoshikimate 1-carboxyvinyltransferase (EC 2.5.1.19), encoded by G_MBD0871121__46__1 [MBD0871121.1].
- 5-O-(1-Carboxyvinyl)-3-phosphoshikimate => Phosphate + Chorismate in the cytoplasm. Chorismate synthase (EC 4.2.3.5), encoded by G_MBD0870416__46__1 [MBD0870416.1].
- Chorismate + L-Glutamine => H+ + L-Glutamate + Anthranilate + Pyruvate in the cytoplasm. Anthranilate synthase (EC 4.1.3.27), encoded by G_MBD0872848__46__1 [MBD0872848.1] and (G_MBD0872847__46__1 [MBD0872847.1] or G_MBD0872847__46__1 [MBD0872847.1] or G_MBD0872847__46__1 [MBD0872847.1]).
- Anthranilate + 5-Phospho-alpha-D-ribose 1-diphosphate => N-(5-Phospho-D-ribosyl)anthranilate + Diphosphate in the cytoplasm. Anthranilate phosphoribosyltransferase (EC 2.4.2.18), encoded by G_MBD0872849__46__1 [MBD0872849.1].
- N-(5-Phospho-D-ribosyl)anthranilate => 1-(2-Carboxyphenylamino)-1-deoxy-D-ribulose 5-phosphate in the cytoplasm. Phosphoribosylanthranilate isomerase (irreversible) (EC 5.3.1.24), encoded by G_MBD0870942__46__1 [MBD0870942.1] or G_MBD0870942__46__1 [MBD0870942.1].
- H+ + 1-(2-Carboxyphenylamino)-1-deoxy-D-ribulose 5-phosphate => C'-(3-Indolyl)-glycerol 3-phosphate + H2O + CO2 in the cytoplasm. Indole-3-glycerol-phosphate synthase (EC 4.1.1.48), encoded by G_MBD0872850__46__1 [MBD0872850.1].
- C'-(3-Indolyl)-glycerol 3-phosphate => Glyceraldehyde 3-phosphate + Indole in the cytoplasm. Tryptophan synthase (indoleglycerol phosphate) (EC 4.1.2.8, 4.2.1.20), encoded by G_MBD0867097__46__1 [MBD0867097.1] and G_MBD0867098__46__1 [MBD0867098.1].
- L-Tryptophan + H2O <=> Ammonium + Indole + Pyruvate in the cytoplasm. Tryptophanase (L-tryptophan) (EC 4.1.99.1), encoded by G_MBD0872265__46__1 [MBD0872265.1].
- L-Serine + Indole => L-Tryptophan + H2O in the cytoplasm. Tryptophan synthase (indole) (EC 4.2.1.122, 4.2.1.20), encoded by G_MBD0867097__46__1 [MBD0867097.1] and G_MBD0867098__46__1 [MBD0867098.1].
- L-Serine + C'-(3-Indolyl)-glycerol 3-phosphate => Glyceraldehyde 3-phosphate + L-Tryptophan + H2O in the cytoplasm. Tryptophan synthase (indoleglycerol phosphate) (EC 4.2.1.20), encoded by G_MBD0867097__46__1 [MBD0867097.1] and G_MBD0867098__46__1 [MBD0867098.1].
- 2-Oxoglutarate + L-Phenylalanine <=> Phenylpyruvate + L-Glutamate in the cytoplasm. Phenylalanine transaminase (EC 2.6.1.57, 2.6.1.5, 2.6.1.9, 2.6.1.1), encoded by G_MBD0870719__46__1 [MBD0870719.1] or G_MBD0872407__46__1 [MBD0872407.1] or G_MBD0872237__46__1 [MBD0872237.1] or G_MBD0871446__46__1 [MBD0871446.1] or G_MBD0869804__46__1 [MBD0869804.1] or G_MBD0871119__46__1 [MBD0871119.1] or G_MBD0867326__46__1 [MBD0867326.1] or G_MBD0870764__46__1 [MBD0870764.1] or G_MBD0870461__46__1 [MBD0870461.1].
- 2-Oxoglutarate + L-Tyrosine <=> 3-(4-Hydroxyphenyl)pyruvate + L-Glutamate in the cytoplasm. Tyrosine transaminase (EC 2.6.1.57, 2.6.1.5, 2.6.1.9, 2.6.1.1), encoded by G_MBD0867326__46__1 [MBD0867326.1] or G_MBD0866677__46__1 [MBD0866677.1].
- H+ + Prephenate <=> Phenylpyruvate + H2O + CO2 in the cytoplasm. Prephenate dehydratase (EC 4.2.1.91, 4.2.1.51), no gene assigned.
- Chorismate => Prephenate in the cytoplasm. Chorismate mutase (EC 5.4.99.5), encoded by G_MBD0871118__46__1 [MBD0871118.1].
- NAD+ + Prephenate => 3-(4-Hydroxyphenyl)pyruvate + NADH + CO2 in the cytoplasm. Prephenate dehydrogenase (EC 1.3.1.12), encoded by G_MBD0871120__46__1 [MBD0871120.1].
- NAD+ + Quinate => 2 H+ + 3-Dehydroquinate + NADH in the cytoplasm. Quinate dehydrogenase (EC 1.1.1.24, 1.1.1.282), encoded by G_MBD0871915__46__1 [MBD0871915.1].
- NADP+ + Quinate => 2 H+ + 3-Dehydroquinate + NADPH in the cytoplasm. Quinate dehydrogenase (NADP), encoded by G_MBD0871915__46__1 [MBD0871915.1].

Subsystem: Tyrosine, Tryptophan, and Phenylalanine Metabolism